One subsystem of bin24.fa_assembly.RAST.mdl (vicru93/Community-scale-metabolic-modelling-in-AD), a genome-scale metabolic model of an organism or community that the file does not name: 15 reactions and 39 genes.
The model file names no subsystems; reactions are grouped by the subsystem or pathway that their identifiers have in BiGG, VMH, KEGG or MetaCyc, so a group may be only a fragment of its pathway.

- NAD + Phosphate + Glyceraldehyde3-phosphate <=> NADH + H+ + 1,3-Bisphospho-D-glycerate in the cytosol. D-Glyceraldehyde-3-phosphate:NAD+ oxidoreductase(phosphorylating) (EC 1.2.1.12, 1.2.1.59), encoded by bin24.fa_assembly.RAST.CDS.822 and bin24.fa_assembly.RAST.CDS.822_mRNA and bin24.fa_assembly.RAST.CDS.167 and bin24.fa_assembly.RAST.CDS.167_mRNA.
- ATP + 3-Phosphoglycerate <=> ADP + 1,3-Bisphospho-D-glycerate in the cytosol. ATP:3-phospho-D-glycerate 1-phosphotransferase (EC 2.7.2.3), encoded by bin24.fa_assembly.RAST.CDS.901 and bin24.fa_assembly.RAST.CDS.901_mRNA.
- H2O + NAD + Acetaldehyde => NADH + Acetate + 2 H+ in the cytosol. Acetaldehyde:NAD+ oxidoreductase (EC 1.2.1.5, 1.2.1.3), encoded by bin24.fa_assembly.RAST.CDS.382 and bin24.fa_assembly.RAST.CDS.381_mRNA and bin24.fa_assembly.RAST.CDS.382_mRNA and bin24.fa_assembly.RAST.CDS.381.
- Oxaloacetate + GTP => CO2 + GDP + Phosphoenolpyruvate in the cytosol. GTP:oxaloacetate carboxy-lyase (adding GTP;phosphoenolpyruvate-forming) (EC 4.1.1.32), encoded by bin24.fa_assembly.RAST.CDS.1258_mRNA and bin24.fa_assembly.RAST.CDS.1258.
- ADP + Phosphoenolpyruvate + H+ => ATP + Pyruvate in the cytosol. ATP:pyruvate 2-O-phosphotransferase (EC 2.7.1.40), encoded by bin24.fa_assembly.RAST.CDS.435 and bin24.fa_assembly.RAST.CDS.435_mRNA.
- CoA + Pyruvate + 2 Oxidizedferredoxin => CO2 + Acetyl-CoA + H+ + 2 Reducedferredoxin in the cytosol. pyruvate:ferredoxin 2-oxidoreductase (CoA-acetylating) (EC 1.2.7.1, 1.2.7.-), encoded by (bin24.fa_assembly.RAST.CDS.507 and bin24.fa_assembly.RAST.CDS.196) or (bin24.fa_assembly.RAST.CDS.506 and bin24.fa_assembly.RAST.CDS.195) or (bin24.fa_assembly.RAST.CDS.507 and bin24.fa_assembly.RAST.CDS.194).
- 2-Phospho-D-glycerate <=> H2O + Phosphoenolpyruvate in the cytosol. 2-phospho-D-glycerate hydro-lyase (phosphoenolpyruvate-forming) (EC 4.2.1.11), encoded by bin24.fa_assembly.RAST.CDS.678_mRNA and bin24.fa_assembly.RAST.CDS.678.
- Glyceraldehyde3-phosphate <=> Glycerone-phosphate in the cytosol. D-glyceraldehyde-3-phosphate aldose-ketose-isomerase (EC 5.3.1.1), encoded by bin24.fa_assembly.RAST.CDS.1318_mRNA and bin24.fa_assembly.RAST.CDS.1318.
- ADPglucose + glycogen(n-1) <=> ADP + Glycogen in the cytosol. glycogen synthase (ADPGlc) (EC 2.4.1.21), encoded by bin24.fa_assembly.RAST.CDS.1114 and bin24.fa_assembly.RAST.CDS.1114_mRNA.
- 2-Phospho-D-glycerate <=> 3-Phosphoglycerate in the cytosol. 2-Phospho-D-glycerate 2,3-phosphomutase (EC 5.4.2.12, 5.4.2.1, 5.4.2.11), encoded by (bin24.fa_assembly.RAST.CDS.432_mRNA and bin24.fa_assembly.RAST.CDS.432) or bin24.fa_assembly.RAST.CDS.432 or (bin24.fa_assembly.RAST.CDS.1317_mRNA and bin24.fa_assembly.RAST.CDS.1317).
- D-glucose-6-phosphate => Glucose-1-phosphate in the cytosol. alpha-D-Glucose 1-phosphate 1,6-phosphomutase (EC 5.4.2.5, 5.4.2.2), encoded by bin24.fa_assembly.RAST.CDS.1423 and bin24.fa_assembly.RAST.CDS.1423_mRNA.
- Glucose-1-phosphate <=> 6-O-phosphonato-alpha-D-glucopyranose in the cytosol. phosphoglucose mutase (EC 5.4.2.2), encoded by bin24.fa_assembly.RAST.CDS.1423 and bin24.fa_assembly.RAST.CDS.1423_mRNA.
- ATP + ALPHA-D-GLUCOSE <=> ADP + H+ + 6-O-phosphonato-alpha-D-glucopyranose in the cytosol. ATP:alpha-D-glucose 6-phosphotransferase (EC 2.7.1.1, 2.7.1.2), encoded by bin24.fa_assembly.RAST.CDS.676_mRNA and bin24.fa_assembly.RAST.CDS.676.
- D-glucose-6-phosphate <=> D-fructose-6-phosphate in the cytosol. D-glucose-6-phosphate aldose-ketose-isomerase (EC 5.3.1.9), encoded by bin24.fa_assembly.RAST.CDS.351 and bin24.fa_assembly.RAST.CDS.351_mRNA.
- D-Glucose <=> beta-D-Glucose in the cytosol. D-glucose 1-epimerase (EC 5.1.3.3), encoded by bin24.fa_assembly.RAST.CDS.1083_mRNA and bin24.fa_assembly.RAST.CDS.1083 and bin24.fa_assembly.RAST.CDS.712 and bin24.fa_assembly.RAST.CDS.712_mRNA.

Genes: bin24.fa_assembly.RAST.CDS.435, bin24.fa_assembly.RAST.CDS.435_mRNA, bin24.fa_assembly.RAST.CDS.822, bin24.fa_assembly.RAST.CDS.822_mRNA, bin24.fa_assembly.RAST.CDS.167, bin24.fa_assembly.RAST.CDS.167_mRNA, bin24.fa_assembly.RAST.CDS.382, bin24.fa_assembly.RAST.CDS.381_mRNA, bin24.fa_assembly.RAST.CDS.382_mRNA, bin24.fa_assembly.RAST.CDS.381, bin24.fa_assembly.RAST.CDS.1258_mRNA, bin24.fa_assembly.RAST.CDS.1258, bin24.fa_assembly.RAST.CDS.1318_mRNA, bin24.fa_assembly.RAST.CDS.1318, bin24.fa_assembly.RAST.CDS.1114, bin24.fa_assembly.RAST.CDS.1114_mRNA, bin24.fa_assembly.RAST.CDS.901, bin24.fa_assembly.RAST.CDS.901_mRNA, bin24.fa_assembly.RAST.CDS.432_mRNA, bin24.fa_assembly.RAST.CDS.432, bin24.fa_assembly.RAST.CDS.1317_mRNA, bin24.fa_assembly.RAST.CDS.1317, bin24.fa_assembly.RAST.CDS.678_mRNA, bin24.fa_assembly.RAST.CDS.678, bin24.fa_assembly.RAST.CDS.1423, bin24.fa_assembly.RAST.CDS.1423_mRNA, bin24.fa_assembly.RAST.CDS.351, bin24.fa_assembly.RAST.CDS.351_mRNA, bin24.fa_assembly.RAST.CDS.1083_mRNA, bin24.fa_assembly.RAST.CDS.1083, bin24.fa_assembly.RAST.CDS.712, bin24.fa_assembly.RAST.CDS.712_mRNA, bin24.fa_assembly.RAST.CDS.507, bin24.fa_assembly.RAST.CDS.196, bin24.fa_assembly.RAST.CDS.506, bin24.fa_assembly.RAST.CDS.195, bin24.fa_assembly.RAST.CDS.194, bin24.fa_assembly.RAST.CDS.676_mRNA, bin24.fa_assembly.RAST.CDS.676

Subsystem: Glycolysis / Gluconeogenesis